Glycerophospholipid metabolism in Streptococcus dysgalactiae subsp. equisimilis
Subsystem of 119602.564 (emmamglass/PATHGENN), a genome-scale metabolic model of Streptococcus dysgalactiae subsp. equisimilis. It holds 10 reactions and 9 genes.
The model file names no subsystems; reactions are grouped by the subsystem or pathway that their identifiers have in BiGG, VMH, KEGG or MetaCyc, so a group may be only a fragment of its pathway.
Gene identifiers with a prefix, such as sds:SDEG_0242, appear to be sequence matches in KEGG and can belong to other species.

- CTP + 1,2-diacyl-sn-glycerol 3-phosphate ⇌ PPi + CDP-diacylglycerol in the cytosol. CTP:phosphatidate cytidyltransferase (EC 2.7.7.41), encoded by sds:SDEG_0242.
- Glycerol-3-phosphate + CDP-diacylglycerol ⇌ CMP + Phosphatidylglycerophosphate + H+ in the cytosol. CDPdiacylglycerol:sn-glycerol-3-phosphate 3-phosphatidyltransferase (EC 2.7.8.5), encoded by sdg:SDE12394_10945.
- H2O + Phosphatidylglycerophosphate ⇌ Phosphate + Phosphatidylglycerol in the cytosol. Phosphatidylglycerophosphate phosphohydrolase (EC 3.1.3.27), encoded by bpu:BPUM_2891.
- 2 Phosphatidylglycerol ⇌ Cardiolipin + Glycerol in the cytosol. cardiolipin synthase (EC 2.7.8.-), encoded by sds:SDEG_1026.
- Glycerophosphoethanolamine + H2O → Aminoethanol + H+ + Glycerol-3-phosphate in the cytosol. Glycerophosphodiester phosphodiesterase (Glycerophosphoethanolamine) (EC 3.1.4.2, 3.1.4.46), encoded by sda:GGS_0772.
- NAD + Glycerol-3-phosphate ⇌ NADH + H+ + Glycerone-phosphate in the cytosol. 1.1.1.8-RXN (EC 1.1.1.94), encoded by sds:SDEG_1979 or nse:NSE_0228.
- NADP + Glycerol-3-phosphate ⇌ NADPH + H+ + Glycerone-phosphate in the cytosol. Glycerol-3-Phosphate Dehydrogenase (Nad(P)+)-(Nadp) (EC 1.1.1.94), encoded by sds:SDEG_1979 or nse:NSE_0228.
- O2 + Glycerol-3-phosphate → H2O2 + Glycerone-phosphate in the cytosol. Glycerol-3-Phosphate Oxidase (EC 1.1.3.21), encoded by sdg:SDE12394_08700.
- Glycerophosphocholine + H2O → Choline + H+ + Glycerol-3-phosphate in the cytosol. Sn-Glycero-3-Phosphocholine Glycerophosphohydrolase (EC 3.1.4.2, 3.1.4.46), encoded by sda:GGS_0772.
- ps_BS + H+ ⇌ Phosphatidylethanolamine + CO2 in the cytosol. Phsophatidyl-L-serine carboxy-lyase (EC 4.1.1.65), encoded by lbj:LBJ_1632.

Genes: sdg:SDE12394_10945, sds:SDEG_0242, sda:GGS_0772, sds:SDEG_1979, nse:NSE_0228, lbj:LBJ_1632, sds:SDEG_1026, bpu:BPUM_2891, sdg:SDE12394_08700